Transport in Homo sapiens (part 11 of 114)
Subsystem of ecModel (SysBioChalmers/EnzymeConstrained_humanModels), a genome-scale metabolic model of Homo sapiens. It holds 21726 reactions and 2353 genes.
The model file names no subsystems; reactions are grouped by the subsystem or pathway that their identifiers have in BiGG, VMH, KEGG or MetaCyc, so a group may be only a fragment of its pathway.

reaction | equation | compartment | EC | gene rule | PMID
HMR_7310No2: (No2) | 7.50751e-05 prot_Q9NR34 [extracellular] + pmet_HMR_7310 [Golgi apparatus] -> (alpha-D-mannosyl)6-beta-D-mannosyl-diacetylchitobiosyl-L-asparagine (protein) (A) [Golgi apparatus] + mannose [Golgi apparatus] | several | - | MAN1C1 | -
HMR_7310No3: (No3) | 7.50751e-05 prot_Q9UKM7 [extracellular] + pmet_HMR_7310 [Golgi apparatus] -> (alpha-D-mannosyl)6-beta-D-mannosyl-diacetylchitobiosyl-L-asparagine (protein) (A) [Golgi apparatus] + mannose [Golgi apparatus] | several | - | MAN1B1 | -
HMR_7310No4: (No4) | 7.50751e-05 prot_O60476 [extracellular] + pmet_HMR_7310 [Golgi apparatus] -> (alpha-D-mannosyl)6-beta-D-mannosyl-diacetylchitobiosyl-L-asparagine (protein) (A) [Golgi apparatus] + mannose [Golgi apparatus] | several | - | MAN1A2 | -
HMR_7311No1: (No1) | 7.50751e-05 prot_P33908 [extracellular] + pmet_HMR_7311 [Golgi apparatus] -> (alpha-D-mannosyl)6-beta-D-mannosyl-diacetylchitobiosyl-L-asparagine (protein) (B1) [Golgi apparatus] + mannose [Golgi apparatus] | several | - | MAN1A1 | -
HMR_7311No2: (No2) | 7.50751e-05 prot_Q9NR34 [extracellular] + pmet_HMR_7311 [Golgi apparatus] -> (alpha-D-mannosyl)6-beta-D-mannosyl-diacetylchitobiosyl-L-asparagine (protein) (B1) [Golgi apparatus] + mannose [Golgi apparatus] | several | - | MAN1C1 | -
HMR_7311No3: (No3) | 7.50751e-05 prot_Q9UKM7 [extracellular] + pmet_HMR_7311 [Golgi apparatus] -> (alpha-D-mannosyl)6-beta-D-mannosyl-diacetylchitobiosyl-L-asparagine (protein) (B1) [Golgi apparatus] + mannose [Golgi apparatus] | several | - | MAN1B1 | -
HMR_7311No4: (No4) | 7.50751e-05 prot_O60476 [extracellular] + pmet_HMR_7311 [Golgi apparatus] -> (alpha-D-mannosyl)6-beta-D-mannosyl-diacetylchitobiosyl-L-asparagine (protein) (B1) [Golgi apparatus] + mannose [Golgi apparatus] | several | - | MAN1A2 | -
HMR_7312No1: (No1) | 7.50751e-05 prot_P33908 [extracellular] + pmet_HMR_7312 [Golgi apparatus] -> (alpha-D-mannosyl)6-beta-D-mannosyl-diacetylchitobiosyl-L-asparagine (protein) (B2) [Golgi apparatus] + mannose [Golgi apparatus] | several | - | MAN1A1 | -
HMR_7312No2: (No2) | 7.50751e-05 prot_Q9NR34 [extracellular] + pmet_HMR_7312 [Golgi apparatus] -> (alpha-D-mannosyl)6-beta-D-mannosyl-diacetylchitobiosyl-L-asparagine (protein) (B2) [Golgi apparatus] + mannose [Golgi apparatus] | several | - | MAN1C1 | -
HMR_7312No3: (No3) | 7.50751e-05 prot_Q9UKM7 [extracellular] + pmet_HMR_7312 [Golgi apparatus] -> (alpha-D-mannosyl)6-beta-D-mannosyl-diacetylchitobiosyl-L-asparagine (protein) (B2) [Golgi apparatus] + mannose [Golgi apparatus] | several | - | MAN1B1 | -
HMR_7312No4: (No4) | 7.50751e-05 prot_O60476 [extracellular] + pmet_HMR_7312 [Golgi apparatus] -> (alpha-D-mannosyl)6-beta-D-mannosyl-diacetylchitobiosyl-L-asparagine (protein) (B2) [Golgi apparatus] + mannose [Golgi apparatus] | several | - | MAN1A2 | -
HMR_7313No1: (No1) | 7.50751e-05 prot_P33908 [extracellular] + pmet_HMR_7313 [Golgi apparatus] -> (alpha-D-mannosyl)6-beta-D-mannosyl-diacetylchitobiosyl-L-asparagine (protein) (C) [Golgi apparatus] + mannose [Golgi apparatus] | several | - | MAN1A1 | -
HMR_7313No2: (No2) | 7.50751e-05 prot_Q9NR34 [extracellular] + pmet_HMR_7313 [Golgi apparatus] -> (alpha-D-mannosyl)6-beta-D-mannosyl-diacetylchitobiosyl-L-asparagine (protein) (C) [Golgi apparatus] + mannose [Golgi apparatus] | several | - | MAN1C1 | -
HMR_7313No3: (No3) | 7.50751e-05 prot_Q9UKM7 [extracellular] + pmet_HMR_7313 [Golgi apparatus] -> (alpha-D-mannosyl)6-beta-D-mannosyl-diacetylchitobiosyl-L-asparagine (protein) (C) [Golgi apparatus] + mannose [Golgi apparatus] | several | - | MAN1B1 | -
HMR_7313No4: (No4) | 7.50751e-05 prot_O60476 [extracellular] + pmet_HMR_7313 [Golgi apparatus] -> (alpha-D-mannosyl)6-beta-D-mannosyl-diacetylchitobiosyl-L-asparagine (protein) (C) [Golgi apparatus] + mannose [Golgi apparatus] | several | - | MAN1A2 | -
HMR_7314No1: (No1) | 7.50751e-05 prot_P33908 [extracellular] + pmet_HMR_7314 [Golgi apparatus] -> (alpha-D-mannosyl)6-beta-D-mannosyl-diacetylchitobiosyl-L-asparagine (protein) (C) [Golgi apparatus] + mannose [Golgi apparatus] | several | - | MAN1A1 | -
HMR_7314No2: (No2) | 7.50751e-05 prot_Q9NR34 [extracellular] + pmet_HMR_7314 [Golgi apparatus] -> (alpha-D-mannosyl)6-beta-D-mannosyl-diacetylchitobiosyl-L-asparagine (protein) (C) [Golgi apparatus] + mannose [Golgi apparatus] | several | - | MAN1C1 | -
HMR_7314No3: (No3) | 7.50751e-05 prot_Q9UKM7 [extracellular] + pmet_HMR_7314 [Golgi apparatus] -> (alpha-D-mannosyl)6-beta-D-mannosyl-diacetylchitobiosyl-L-asparagine (protein) (C) [Golgi apparatus] + mannose [Golgi apparatus] | several | - | MAN1B1 | -
HMR_7314No4: (No4) | 7.50751e-05 prot_O60476 [extracellular] + pmet_HMR_7314 [Golgi apparatus] -> (alpha-D-mannosyl)6-beta-D-mannosyl-diacetylchitobiosyl-L-asparagine (protein) (C) [Golgi apparatus] + mannose [Golgi apparatus] | several | - | MAN1A2 | -
HMR_7315No1: (No1) | 7.50751e-05 prot_P33908 [extracellular] + pmet_HMR_7315 [Golgi apparatus] -> (alpha-D-mannosyl)5-beta-D-mannosyl-diacetylchitobiosyl-L-asparagine (protein) (C) [Golgi apparatus] + mannose [Golgi apparatus] | several | - | MAN1A1 | -
HMR_7315No2: (No2) | 7.50751e-05 prot_Q9NR34 [extracellular] + pmet_HMR_7315 [Golgi apparatus] -> (alpha-D-mannosyl)5-beta-D-mannosyl-diacetylchitobiosyl-L-asparagine (protein) (C) [Golgi apparatus] + mannose [Golgi apparatus] | several | - | MAN1C1 | -
HMR_7315No3: (No3) | 7.50751e-05 prot_Q9UKM7 [extracellular] + pmet_HMR_7315 [Golgi apparatus] -> (alpha-D-mannosyl)5-beta-D-mannosyl-diacetylchitobiosyl-L-asparagine (protein) (C) [Golgi apparatus] + mannose [Golgi apparatus] | several | - | MAN1B1 | -
HMR_7315No4: (No4) | 7.50751e-05 prot_O60476 [extracellular] + pmet_HMR_7315 [Golgi apparatus] -> (alpha-D-mannosyl)5-beta-D-mannosyl-diacetylchitobiosyl-L-asparagine (protein) (C) [Golgi apparatus] + mannose [Golgi apparatus] | several | - | MAN1A2 | -
HMR_7316No1: (No1) | 7.50751e-05 prot_P33908 [extracellular] + pmet_HMR_7316 [Golgi apparatus] -> (alpha-D-mannosyl)5-beta-D-mannosyl-diacetylchitobiosyl-L-asparagine (protein) (B1) [Golgi apparatus] + mannose [Golgi apparatus] | several | - | MAN1A1 | -
HMR_7316No2: (No2) | 7.50751e-05 prot_Q9NR34 [extracellular] + pmet_HMR_7316 [Golgi apparatus] -> (alpha-D-mannosyl)5-beta-D-mannosyl-diacetylchitobiosyl-L-asparagine (protein) (B1) [Golgi apparatus] + mannose [Golgi apparatus] | several | - | MAN1C1 | -
HMR_7316No3: (No3) | 7.50751e-05 prot_Q9UKM7 [extracellular] + pmet_HMR_7316 [Golgi apparatus] -> (alpha-D-mannosyl)5-beta-D-mannosyl-diacetylchitobiosyl-L-asparagine (protein) (B1) [Golgi apparatus] + mannose [Golgi apparatus] | several | - | MAN1B1 | -
HMR_7316No4: (No4) | 7.50751e-05 prot_O60476 [extracellular] + pmet_HMR_7316 [Golgi apparatus] -> (alpha-D-mannosyl)5-beta-D-mannosyl-diacetylchitobiosyl-L-asparagine (protein) (B1) [Golgi apparatus] + mannose [Golgi apparatus] | several | - | MAN1A2 | -
HMR_7317No1: (No1) | 7.50751e-05 prot_P33908 [extracellular] + pmet_HMR_7317 [Golgi apparatus] -> (alpha-D-mannosyl)5-beta-D-mannosyl-diacetylchitobiosyl-L-asparagine (protein) (B1) [Golgi apparatus] + mannose [Golgi apparatus] | several | - | MAN1A1 | -
HMR_7317No2: (No2) | 7.50751e-05 prot_Q9NR34 [extracellular] + pmet_HMR_7317 [Golgi apparatus] -> (alpha-D-mannosyl)5-beta-D-mannosyl-diacetylchitobiosyl-L-asparagine (protein) (B1) [Golgi apparatus] + mannose [Golgi apparatus] | several | - | MAN1C1 | -
HMR_7317No3: (No3) | 7.50751e-05 prot_Q9UKM7 [extracellular] + pmet_HMR_7317 [Golgi apparatus] -> (alpha-D-mannosyl)5-beta-D-mannosyl-diacetylchitobiosyl-L-asparagine (protein) (B1) [Golgi apparatus] + mannose [Golgi apparatus] | several | - | MAN1B1 | -
HMR_7317No4: (No4) | 7.50751e-05 prot_O60476 [extracellular] + pmet_HMR_7317 [Golgi apparatus] -> (alpha-D-mannosyl)5-beta-D-mannosyl-diacetylchitobiosyl-L-asparagine (protein) (B1) [Golgi apparatus] + mannose [Golgi apparatus] | several | - | MAN1A2 | -
HMR_7318No1: (No1) | 7.50751e-05 prot_P33908 [extracellular] + pmet_HMR_7318 [Golgi apparatus] -> (alpha-D-mannosyl)5-beta-D-mannosyl-diacetylchitobiosyl-L-asparagine (protein) (B2) [Golgi apparatus] + mannose [Golgi apparatus] | several | - | MAN1A1 | -
HMR_7318No2: (No2) | 7.50751e-05 prot_Q9NR34 [extracellular] + pmet_HMR_7318 [Golgi apparatus] -> (alpha-D-mannosyl)5-beta-D-mannosyl-diacetylchitobiosyl-L-asparagine (protein) (B2) [Golgi apparatus] + mannose [Golgi apparatus] | several | - | MAN1C1 | -
HMR_7318No3: (No3) | 7.50751e-05 prot_Q9UKM7 [extracellular] + pmet_HMR_7318 [Golgi apparatus] -> (alpha-D-mannosyl)5-beta-D-mannosyl-diacetylchitobiosyl-L-asparagine (protein) (B2) [Golgi apparatus] + mannose [Golgi apparatus] | several | - | MAN1B1 | -
HMR_7318No4: (No4) | 7.50751e-05 prot_O60476 [extracellular] + pmet_HMR_7318 [Golgi apparatus] -> (alpha-D-mannosyl)5-beta-D-mannosyl-diacetylchitobiosyl-L-asparagine (protein) (B2) [Golgi apparatus] + mannose [Golgi apparatus] | several | - | MAN1A2 | -
HMR_7319No1: (No1) | 7.50751e-05 prot_P33908 [extracellular] + pmet_HMR_7319 [Golgi apparatus] -> (alpha-D-mannosyl)5-beta-D-mannosyl-diacetylchitobiosyl-L-asparagine (protein) (C) [Golgi apparatus] + mannose [Golgi apparatus] | several | - | MAN1A1 | -
HMR_7319No2: (No2) | 7.50751e-05 prot_Q9NR34 [extracellular] + pmet_HMR_7319 [Golgi apparatus] -> (alpha-D-mannosyl)5-beta-D-mannosyl-diacetylchitobiosyl-L-asparagine (protein) (C) [Golgi apparatus] + mannose [Golgi apparatus] | several | - | MAN1C1 | -
HMR_7319No3: (No3) | 7.50751e-05 prot_Q9UKM7 [extracellular] + pmet_HMR_7319 [Golgi apparatus] -> (alpha-D-mannosyl)5-beta-D-mannosyl-diacetylchitobiosyl-L-asparagine (protein) (C) [Golgi apparatus] + mannose [Golgi apparatus] | several | - | MAN1B1 | -
HMR_7319No4: (No4) | 7.50751e-05 prot_O60476 [extracellular] + pmet_HMR_7319 [Golgi apparatus] -> (alpha-D-mannosyl)5-beta-D-mannosyl-diacetylchitobiosyl-L-asparagine (protein) (C) [Golgi apparatus] + mannose [Golgi apparatus] | several | - | MAN1A2 | -
HMR_7320No1: (No1) | 7.50751e-05 prot_P33908 [extracellular] + pmet_HMR_7320 [Golgi apparatus] -> (alpha-D-mannosyl)4-beta-D-mannosyl-diacetylchitobiosyl-L-asparagine (protein) [Golgi apparatus] + mannose [Golgi apparatus] | several | - | MAN1A1 | -
HMR_7320No2: (No2) | 7.50751e-05 prot_Q9NR34 [extracellular] + pmet_HMR_7320 [Golgi apparatus] -> (alpha-D-mannosyl)4-beta-D-mannosyl-diacetylchitobiosyl-L-asparagine (protein) [Golgi apparatus] + mannose [Golgi apparatus] | several | - | MAN1C1 | -
HMR_7320No3: (No3) | 7.50751e-05 prot_Q9UKM7 [extracellular] + pmet_HMR_7320 [Golgi apparatus] -> (alpha-D-mannosyl)4-beta-D-mannosyl-diacetylchitobiosyl-L-asparagine (protein) [Golgi apparatus] + mannose [Golgi apparatus] | several | - | MAN1B1 | -
HMR_7320No4: (No4) | 7.50751e-05 prot_O60476 [extracellular] + pmet_HMR_7320 [Golgi apparatus] -> (alpha-D-mannosyl)4-beta-D-mannosyl-diacetylchitobiosyl-L-asparagine (protein) [Golgi apparatus] + mannose [Golgi apparatus] | several | - | MAN1A2 | -
HMR_7321No1: (No1) | 7.50751e-05 prot_P33908 [extracellular] + pmet_HMR_7321 [Golgi apparatus] -> (alpha-D-mannosyl)4-beta-D-mannosyl-diacetylchitobiosyl-L-asparagine (protein) [Golgi apparatus] + mannose [Golgi apparatus] | several | - | MAN1A1 | -
HMR_7321No2: (No2) | 7.50751e-05 prot_Q9NR34 [extracellular] + pmet_HMR_7321 [Golgi apparatus] -> (alpha-D-mannosyl)4-beta-D-mannosyl-diacetylchitobiosyl-L-asparagine (protein) [Golgi apparatus] + mannose [Golgi apparatus] | several | - | MAN1C1 | -
HMR_7321No3: (No3) | 7.50751e-05 prot_Q9UKM7 [extracellular] + pmet_HMR_7321 [Golgi apparatus] -> (alpha-D-mannosyl)4-beta-D-mannosyl-diacetylchitobiosyl-L-asparagine (protein) [Golgi apparatus] + mannose [Golgi apparatus] | several | - | MAN1B1 | -
HMR_7321No4: (No4) | 7.50751e-05 prot_O60476 [extracellular] + pmet_HMR_7321 [Golgi apparatus] -> (alpha-D-mannosyl)4-beta-D-mannosyl-diacetylchitobiosyl-L-asparagine (protein) [Golgi apparatus] + mannose [Golgi apparatus] | several | - | MAN1A2 | -
HMR_7322No1: (No1) | 7.50751e-05 prot_P33908 [extracellular] + pmet_HMR_7322 [Golgi apparatus] -> (alpha-D-mannosyl)4-beta-D-mannosyl-diacetylchitobiosyl-L-asparagine (protein) [Golgi apparatus] + mannose [Golgi apparatus] | several | - | MAN1A1 | -
HMR_7322No2: (No2) | 7.50751e-05 prot_Q9NR34 [extracellular] + pmet_HMR_7322 [Golgi apparatus] -> (alpha-D-mannosyl)4-beta-D-mannosyl-diacetylchitobiosyl-L-asparagine (protein) [Golgi apparatus] + mannose [Golgi apparatus] | several | - | MAN1C1 | -
HMR_7322No3: (No3) | 7.50751e-05 prot_Q9UKM7 [extracellular] + pmet_HMR_7322 [Golgi apparatus] -> (alpha-D-mannosyl)4-beta-D-mannosyl-diacetylchitobiosyl-L-asparagine (protein) [Golgi apparatus] + mannose [Golgi apparatus] | several | - | MAN1B1 | -
HMR_7322No4: (No4) | 7.50751e-05 prot_O60476 [extracellular] + pmet_HMR_7322 [Golgi apparatus] -> (alpha-D-mannosyl)4-beta-D-mannosyl-diacetylchitobiosyl-L-asparagine (protein) [Golgi apparatus] + mannose [Golgi apparatus] | several | - | MAN1A2 | -
HMR_7324No1: (No1) | pmet_HMR_7324 [Golgi apparatus] + 5.94813e-05 prot_Q16706 [extracellular] -> 2 mannose [Golgi apparatus] + nm2masn [Golgi apparatus] | several | - | MAN2A1 | -
HMR_7324No2: (No2) | pmet_HMR_7324 [Golgi apparatus] + 5.94813e-05 prot_P49641 [extracellular] -> 2 mannose [Golgi apparatus] + nm2masn [Golgi apparatus] | several | - | MAN2A2 | -
HMR_7327No1: (No1) | pmet_HMR_7327 [Golgi apparatus] + 0.000163951 prot_Q9UM21 [extracellular] -> G00020 [Golgi apparatus] + UDP [Golgi apparatus] | several | - | MGAT4A | -
HMR_7327No2: (No2) | pmet_HMR_7327 [Golgi apparatus] + 0.000163951 prot_Q9UQ53 [extracellular] -> G00020 [Golgi apparatus] + UDP [Golgi apparatus] | several | - | MGAT4B | -
HMR_7327No3: (No3) | pmet_HMR_7327 [Golgi apparatus] + 0.000163951 prot_Q9UBM8 [extracellular] -> G00020 [Golgi apparatus] + UDP [Golgi apparatus] | several | - | MGAT4C | -
HMR_7333No1: (No1) | 1.09232e-07 prot_P15291 [extracellular] + pmet_HMR_7333 [Golgi apparatus] -> l2fn2m2masn [Golgi apparatus] + 2 UDP [Golgi apparatus] | several | - | B4GALT1 | -
HMR_7333No2: (No2) | 1.09232e-07 prot_O60909 [extracellular] + pmet_HMR_7333 [Golgi apparatus] -> l2fn2m2masn [Golgi apparatus] + 2 UDP [Golgi apparatus] | several | - | B4GALT2 | -
HMR_7333No3: (No3) | 1.09232e-07 prot_O43286 [extracellular] + pmet_HMR_7333 [Golgi apparatus] -> l2fn2m2masn [Golgi apparatus] + 2 UDP [Golgi apparatus] | several | - | B4GALT5 | -
HMR_7333No4: (No4) | pmet_HMR_7333 [Golgi apparatus] + 1.09232e-07 prot_O60512 [extracellular] -> l2fn2m2masn [Golgi apparatus] + 2 UDP [Golgi apparatus] | several | - | B4GALT3 | -
HMR_7334No1: (No1) | pmet_HMR_7334 [Golgi apparatus] + 0.00094162 prot_P15907 [extracellular] -> 2 CMP [Golgi apparatus] + PA6 [Golgi apparatus] | several | - | ST6GAL1 | -
HMR_7334No2: (No2) | pmet_HMR_7334 [Golgi apparatus] + 0.00094162 prot_Q96JF0 [extracellular] -> 2 CMP [Golgi apparatus] + PA6 [Golgi apparatus] | several | - | ST6GAL2 | -
HMR_7428No1: (No1) | pmet_HMR_7428 [lysosome] + 1.294e-05 prot_Q9Y2E5 [extracellular] -> beta-1,4-mannose-N-acetylglucosamine [lysosome] + 2 mannose [lysosome] | several | - | MAN2B2 | -
HMR_7428No2: (No2) | pmet_HMR_7428 [lysosome] + 1.294e-05 prot_O00754 [extracellular] -> beta-1,4-mannose-N-acetylglucosamine [lysosome] + 2 mannose [lysosome] | several | - | MAN2B1 | -
HMR_7428No3: (No3) | pmet_HMR_7428 [lysosome] + 1.294e-05 prot_Q9NTJ4 [extracellular] -> beta-1,4-mannose-N-acetylglucosamine [lysosome] + 2 mannose [lysosome] | several | - | MAN2C1 | -
HMR_7576No1: (No1) | pmet_HMR_7576 [lysosome] + 1.56318e-07 prot_P10619 [extracellular] -> l2n2m2mn [lysosome] + 2 N-acetylneuraminate [lysosome] | several | - | CTSA | -
HMR_7576No2: (No2) | pmet_HMR_7576 [lysosome] + 1.20773e-05 prot_Q9Y3R4 [extracellular] -> l2n2m2mn [lysosome] + 2 N-acetylneuraminate [lysosome] | several | - | NEU2 | -
HMR_7576No3: (No3) | pmet_HMR_7576 [lysosome] + 1.20773e-05 prot_Q9UQ49 [extracellular] -> l2n2m2mn [lysosome] + 2 N-acetylneuraminate [lysosome] | several | - | NEU3 | -
HMR_7576No4: (No4) | 1.90694e-06 prot_P16278 [extracellular] + pmet_HMR_7576 [lysosome] -> l2n2m2mn [lysosome] + 2 N-acetylneuraminate [lysosome] | several | - | GLB1 | -
HMR_7576No5: (No5) | pmet_HMR_7576 [lysosome] + 1.20773e-05 prot_Q8WWR8 [extracellular] -> l2n2m2mn [lysosome] + 2 N-acetylneuraminate [lysosome] | several | - | NEU4 | -
HMR_7576No6: (No6) | pmet_HMR_7576 [lysosome] + 1.20773e-05 prot_Q99519 [extracellular] -> l2n2m2mn [lysosome] + 2 N-acetylneuraminate [lysosome] | several | - | NEU1 | -
HMR_7577No1: (No1) | 1.56318e-07 prot_P10619 [extracellular] + pmet_HMR_7577 [lysosome] -> 2 galactose [lysosome] + n2m2mn [lysosome] | several | - | CTSA | -
HMR_7577No2: (No2) | pmet_HMR_7577 [lysosome] + 5.18242e-05 prot_P34059 [extracellular] -> 2 galactose [lysosome] + n2m2mn [lysosome] | several | - | GALNS | -
HMR_7577No3: (No3) | 1.90694e-06 prot_P16278 [extracellular] + pmet_HMR_7577 [lysosome] -> 2 galactose [lysosome] + n2m2mn [lysosome] | several | - | GLB1 | -
HMR_7577No4: (No4) | 1.20773e-05 prot_Q99519 [extracellular] + pmet_HMR_7577 [lysosome] -> 2 galactose [lysosome] + n2m2mn [lysosome] | several | - | NEU1 | -
HMR_7578No1: (No1) | 2.00321e-07 prot_P07686 [extracellular] + pmet_HMR_7578 [lysosome] -> (alpha-D-mannosyl)2-beta-D-mannosyl-N-acetylglucosamine [lysosome] + 2 N-acetylglucosamine [lysosome] | several | - | HEXB | -
HMR_7578No2: (No2) | 2.00321e-07 prot_Q8WVB3 [extracellular] + pmet_HMR_7578 [lysosome] -> (alpha-D-mannosyl)2-beta-D-mannosyl-N-acetylglucosamine [lysosome] + 2 N-acetylglucosamine [lysosome] | several | - | HEXD | -
HMR_7578No3: (No3) | 2.00321e-07 prot_P06865 [extracellular] + pmet_HMR_7578 [lysosome] -> (alpha-D-mannosyl)2-beta-D-mannosyl-N-acetylglucosamine [lysosome] + 2 N-acetylglucosamine [lysosome] | several | - | HEXA | -
HMR_7582No1: (No1) | 1.62443e-05 prot_Q9BTY2 [extracellular] + pmet_HMR_7582 [lysosome] -> 6-deoxy-L-galactose [lysosome] + de-Fuc form of PA6 [lysosome] | several | - | FUCA2 | -
HMR_7582No2: (No2) | 1.62443e-05 prot_P04066 [extracellular] + pmet_HMR_7582 [lysosome] -> 6-deoxy-L-galactose [lysosome] + de-Fuc form of PA6 [lysosome] | several | - | FUCA1 | -
HMR_7587No1: (No1) | 2.00321e-07 prot_P07686 [extracellular] + pmet_HMR_7587 [lysosome] -> (alpha-D-mannosyl)2-beta-D-mannosyl-N-acetylglucosamine [lysosome] + 3 N-acetylglucosamine [lysosome] | several | - | HEXB | -
HMR_7587No2: (No2) | 2.00321e-07 prot_Q8WVB3 [extracellular] + pmet_HMR_7587 [lysosome] -> (alpha-D-mannosyl)2-beta-D-mannosyl-N-acetylglucosamine [lysosome] + 3 N-acetylglucosamine [lysosome] | several | - | HEXD | -
HMR_7587No3: (No3) | 2.00321e-07 prot_P06865 [extracellular] + pmet_HMR_7587 [lysosome] -> (alpha-D-mannosyl)2-beta-D-mannosyl-N-acetylglucosamine [lysosome] + 3 N-acetylglucosamine [lysosome] | several | - | HEXA | -
HMR_8693No1: (No1) | 0.000163951 prot_Q9UM21 [extracellular] + pmet_HMR_8693 [Golgi apparatus] -> n3m2masn [Golgi apparatus] + UDP [Golgi apparatus] | several | - | MGAT4A | -
HMR_8693No2: (No2) | 0.000163951 prot_Q9UQ53 [extracellular] + pmet_HMR_8693 [Golgi apparatus] -> n3m2masn [Golgi apparatus] + UDP [Golgi apparatus] | several | - | MGAT4B | -
HMR_8693No3: (No3) | 0.000163951 prot_Q9UBM8 [extracellular] + pmet_HMR_8693 [Golgi apparatus] -> n3m2masn [Golgi apparatus] + UDP [Golgi apparatus] | several | - | MGAT4C | -
HMR_7617No1: (No1) | pmet_HMR_7617 [cytosol] + 5.05051e-06 prot_P09769 [extracellular] -> tyrosine-phosphate [cytosol] + ADP [cytosol] | several | - | FGR | -
HMR_7617No2: (No2) | pmet_HMR_7617 [cytosol] + 5.05051e-06 prot_P42679 [extracellular] -> tyrosine-phosphate [cytosol] + ADP [cytosol] | several | - | MATK | -
HMR_7617No3: (No3) | pmet_HMR_7617 [cytosol] + 5.29101e-05 prot_Q9NR20 [extracellular] -> tyrosine-phosphate [cytosol] + ADP [cytosol] | several | - | DYRK4 | -
HMR_7617No4: (No4) | pmet_HMR_7617 [cytosol] + 5.05051e-06 prot_Q06187 [extracellular] -> tyrosine-phosphate [cytosol] + ADP [cytosol] | several | - | BTK | -
HMR_7617No5: (No5) | pmet_HMR_7617 [cytosol] + 5.05051e-06 prot_P06241 [extracellular] -> tyrosine-phosphate [cytosol] + ADP [cytosol] | several | - | FYN | -
HMR_7617No6: (No6) | pmet_HMR_7617 [cytosol] + 5.29101e-05 prot_P49759 [extracellular] -> tyrosine-phosphate [cytosol] + ADP [cytosol] | several | - | CLK1 | -
HMR_7617No7: (No7) | pmet_HMR_7617 [cytosol] + 5.05051e-06 prot_P14616 [extracellular] -> tyrosine-phosphate [cytosol] + ADP [cytosol] | several | - | INSRR | -
HMR_7617No8: (No8) | pmet_HMR_7617 [cytosol] + 5.05051e-06 prot_O15146 [extracellular] -> tyrosine-phosphate [cytosol] + ADP [cytosol] | several | - | MUSK | -
HMR_7617No9: (No9) | pmet_HMR_7617 [cytosol] + 0.00326797 prot_P46734 [extracellular] -> tyrosine-phosphate [cytosol] + ADP [cytosol] | several | - | MAP2K3 | -
HMR_7617No10: (No10) | pmet_HMR_7617 [cytosol] + 5.05051e-06 prot_P35916 [extracellular] -> tyrosine-phosphate [cytosol] + ADP [cytosol] | several | - | FLT4 | -
HMR_7617No11: (No11) | pmet_HMR_7617 [cytosol] + 5.05051e-06 prot_P29320 [extracellular] -> tyrosine-phosphate [cytosol] + ADP [cytosol] | several | - | EPHA3 | -
HMR_7617No12: (No12) | pmet_HMR_7617 [cytosol] + 5.05051e-06 prot_P08922 [extracellular] -> tyrosine-phosphate [cytosol] + ADP [cytosol] | several | - | ROS1 | -
HMR_7617No13: (No13) | pmet_HMR_7617 [cytosol] + 5.05051e-06 prot_Q6J9G0 [extracellular] -> tyrosine-phosphate [cytosol] + ADP [cytosol] | several | - | STYK1 | -
HMR_7617No14: (No14) | pmet_HMR_7617 [cytosol] + 5.05051e-06 prot_Q07912 [extracellular] -> tyrosine-phosphate [cytosol] + ADP [cytosol] | several | - | TNK2 | -
HMR_7617No15: (No15) | pmet_HMR_7617 [cytosol] + 5.05051e-06 prot_P29376 [extracellular] -> tyrosine-phosphate [cytosol] + ADP [cytosol] | several | - | LTK | -
HMR_7617No16: (No16) | pmet_HMR_7617 [cytosol] + 5.05051e-06 prot_P21860 [extracellular] -> tyrosine-phosphate [cytosol] + ADP [cytosol] | several | - | ERBB3 | -
HMR_7617No17: (No17) | pmet_HMR_7617 [cytosol] + 0.00326797 prot_P45985 [extracellular] -> tyrosine-phosphate [cytosol] + ADP [cytosol] | several | - | MAP2K4 | -
HMR_7617No18: (No18) | pmet_HMR_7617 [cytosol] + 5.05051e-06 prot_P35590 [extracellular] -> tyrosine-phosphate [cytosol] + ADP [cytosol] | several | - | TIE1 | -
HMR_7617No19: (No19) | pmet_HMR_7617 [cytosol] + 5.05051e-06 prot_P21802 [extracellular] -> tyrosine-phosphate [cytosol] + ADP [cytosol] | several | - | FGFR2 | -
HMR_7617No20: (No20) | pmet_HMR_7617 [cytosol] + 5.05051e-06 prot_P22607 [extracellular] -> tyrosine-phosphate [cytosol] + ADP [cytosol] | several | - | FGFR3 | -
HMR_7617No21: (No21) | pmet_HMR_7617 [cytosol] + 5.29101e-05 prot_Q96S53 [extracellular] -> tyrosine-phosphate [cytosol] + ADP [cytosol] | several | - | TESK2 | -
HMR_7617No22: (No22) | pmet_HMR_7617 [cytosol] + 5.05051e-06 prot_P29322 [extracellular] -> tyrosine-phosphate [cytosol] + ADP [cytosol] | several | - | EPHA8 | -
HMR_7617No23: (No23) | pmet_HMR_7617 [cytosol] + 5.05051e-06 prot_P42681 [extracellular] -> tyrosine-phosphate [cytosol] + ADP [cytosol] | several | - | TXK | -
HMR_7617No24: (No24) | pmet_HMR_7617 [cytosol] + 0.00326797 prot_O14733 [extracellular] -> tyrosine-phosphate [cytosol] + ADP [cytosol] | several | - | MAP2K7 | -
HMR_7617No25: (No25) | pmet_HMR_7617 [cytosol] + 5.05051e-06 prot_P11362 [extracellular] -> tyrosine-phosphate [cytosol] + ADP [cytosol] | several | - | FGFR1 | -
HMR_7617No26: (No26) | pmet_HMR_7617 [cytosol] + 5.05051e-06 prot_Q9UF33 [extracellular] -> tyrosine-phosphate [cytosol] + ADP [cytosol] | several | - | EPHA6 | -
HMR_7617No27: (No27) | pmet_HMR_7617 [cytosol] + 5.05051e-06 prot_Q06418 [extracellular] -> tyrosine-phosphate [cytosol] + ADP [cytosol] | several | - | TYRO3 | -
HMR_7617No28: (No28) | pmet_HMR_7617 [cytosol] + 5.05051e-06 prot_O60674 [extracellular] -> tyrosine-phosphate [cytosol] + ADP [cytosol] | several | - | JAK2 | -
HMR_7617No29: (No29) | pmet_HMR_7617 [cytosol] + 5.05051e-06 prot_P00519 [extracellular] -> tyrosine-phosphate [cytosol] + ADP [cytosol] | several | - | ABL1 | -
HMR_7617No30: (No30) | pmet_HMR_7617 [cytosol] + 5.05051e-06 prot_Q13882 [extracellular] -> tyrosine-phosphate [cytosol] + ADP [cytosol] | several | - | PTK6 | -
HMR_7617No31: (No31) | pmet_HMR_7617 [cytosol] + 5.05051e-06 prot_P08631 [extracellular] -> tyrosine-phosphate [cytosol] + ADP [cytosol] | several | - | HCK | -
HMR_7617No32: (No32) | pmet_HMR_7617 [cytosol] + 5.05051e-06 prot_P51813 [extracellular] -> tyrosine-phosphate [cytosol] + ADP [cytosol] | several | - | BMX | -
HMR_7617No33: (No33) | pmet_HMR_7617 [cytosol] + 5.05051e-06 prot_P17948 [extracellular] -> tyrosine-phosphate [cytosol] + ADP [cytosol] | several | - | FLT1 | -
HMR_7617No34: (No34) | pmet_HMR_7617 [cytosol] + 5.05051e-06 prot_P41240 [extracellular] -> tyrosine-phosphate [cytosol] + ADP [cytosol] | several | - | CSK | -
HMR_7617No35: (No35) | pmet_HMR_7617 [cytosol] + 5.29101e-05 prot_Q9Y463 [extracellular] -> tyrosine-phosphate [cytosol] + ADP [cytosol] | several | - | DYRK1B | -
HMR_7617No36: (No36) | pmet_HMR_7617 [cytosol] + 5.05051e-06 prot_P29597 [extracellular] -> tyrosine-phosphate [cytosol] + ADP [cytosol] | several | - | TYK2 | -
HMR_7617No37: (No37) | pmet_HMR_7617 [cytosol] + 5.05051e-06 prot_P52333 [extracellular] -> tyrosine-phosphate [cytosol] + ADP [cytosol] | several | - | JAK3 | -
HMR_7617No38: (No38) | pmet_HMR_7617 [cytosol] + 5.05051e-06 prot_P08581 [extracellular] -> tyrosine-phosphate [cytosol] + ADP [cytosol] | several | - | MET | -
HMR_7617No39: (No39) | pmet_HMR_7617 [cytosol] + 5.29101e-05 prot_Q15569 [extracellular] -> tyrosine-phosphate [cytosol] + ADP [cytosol] | several | - | TESK1 | -
HMR_7617No40: (No40) | pmet_HMR_7617 [cytosol] + 0.00326797 prot_P52564 [extracellular] -> tyrosine-phosphate [cytosol] + ADP [cytosol] | several | - | MAP2K6 | -
HMR_7617No41: (No41) | pmet_HMR_7617 [cytosol] + 5.05051e-06 prot_P42685 [extracellular] -> tyrosine-phosphate [cytosol] + ADP [cytosol] | several | - | FRK | -
HMR_7617No42: (No42) | pmet_HMR_7617 [cytosol] + 5.05051e-06 prot_Q13308 [extracellular] -> tyrosine-phosphate [cytosol] + ADP [cytosol] | several | - | PTK7 | -
HMR_7617No43: (No43) | pmet_HMR_7617 [cytosol] + 5.29101e-05 prot_P33981 [extracellular] -> tyrosine-phosphate [cytosol] + ADP [cytosol] | several | - | TTK | -
HMR_7617No44: (No44) | pmet_HMR_7617 [cytosol] + 5.29101e-05 prot_Q9HAZ1 [extracellular] -> tyrosine-phosphate [cytosol] + ADP [cytosol] | several | - | CLK4 | -
HMR_7617No45: (No45) | pmet_HMR_7617 [cytosol] + 5.05051e-06 prot_Q08881 [extracellular] -> tyrosine-phosphate [cytosol] + ADP [cytosol] | several | - | ITK | -
HMR_7617No46: (No46) | pmet_HMR_7617 [cytosol] + 5.05051e-06 prot_P09619 [extracellular] -> tyrosine-phosphate [cytosol] + ADP [cytosol] | several | - | PDGFRB | -
HMR_7617No47: (No47) | pmet_HMR_7617 [cytosol] + 5.05051e-06 prot_P43403 [extracellular] -> tyrosine-phosphate [cytosol] + ADP [cytosol] | several | - | ZAP70 | -
HMR_7617No48: (No48) | pmet_HMR_7617 [cytosol] + 5.05051e-06 prot_P54764 [extracellular] -> tyrosine-phosphate [cytosol] + ADP [cytosol] | several | - | EPHA4 | -
HMR_7617No49: (No49) | pmet_HMR_7617 [cytosol] + 5.05051e-06 prot_Q02763 [extracellular] -> tyrosine-phosphate [cytosol] + ADP [cytosol] | several | - | TEK | -
HMR_7617No50: (No50) | pmet_HMR_7617 [cytosol] + 5.05051e-06 prot_Q14289 [extracellular] -> tyrosine-phosphate [cytosol] + ADP [cytosol] | several | - | PTK2B | -
HMR_7617No51: (No51) | pmet_HMR_7617 [cytosol] + 5.05051e-06 prot_P36888 [extracellular] -> tyrosine-phosphate [cytosol] + ADP [cytosol] | several | - | FLT3 | -
HMR_7617No52: (No52) | pmet_HMR_7617 [cytosol] + 5.05051e-06 prot_Q9H3Y6 [extracellular] -> tyrosine-phosphate [cytosol] + ADP [cytosol] | several | - | SRMS | -
HMR_7617No53: (No53) | pmet_HMR_7617 [cytosol] + 0.00326797 prot_P36507 [extracellular] -> tyrosine-phosphate [cytosol] + ADP [cytosol] | several | - | MAP2K2 | -
HMR_7617No54: (No54) | pmet_HMR_7617 [cytosol] + 5.29101e-05 prot_Q92630 [extracellular] -> tyrosine-phosphate [cytosol] + ADP [cytosol] | several | - | DYRK2 | -
HMR_7617No55: (No55) | pmet_HMR_7617 [cytosol] + 5.05051e-06 prot_P35968 [extracellular] -> tyrosine-phosphate [cytosol] + ADP [cytosol] | several | - | KDR | -
HMR_7617No56: (No56) | pmet_HMR_7617 [cytosol] + 5.05051e-06 prot_P29323 [extracellular] -> tyrosine-phosphate [cytosol] + ADP [cytosol] | several | - | EPHB2 | -
HMR_7617No57: (No57) | pmet_HMR_7617 [cytosol] + 5.05051e-06 prot_P16234 [extracellular] -> tyrosine-phosphate [cytosol] + ADP [cytosol] | several | - | PDGFRA | -
HMR_7617No58: (No58) | pmet_HMR_7617 [cytosol] + 5.05051e-06 prot_Q15375 [extracellular] -> tyrosine-phosphate [cytosol] + ADP [cytosol] | several | - | EPHA7 | -
HMR_7617No59: (No59) | pmet_HMR_7617 [cytosol] + 5.05051e-06 prot_P42680 [extracellular] -> tyrosine-phosphate [cytosol] + ADP [cytosol] | several | - | TEC | -
HMR_7617No60: (No60) | pmet_HMR_7617 [cytosol] + 5.05051e-06 prot_P51451 [extracellular] -> tyrosine-phosphate [cytosol] + ADP [cytosol] | several | - | BLK | -
HMR_7617No61: (No61) | pmet_HMR_7617 [cytosol] + 0.00326797 prot_Q13163 [extracellular] -> tyrosine-phosphate [cytosol] + ADP [cytosol] | several | - | MAP2K5 | -
HMR_7617No62: (No62) | pmet_HMR_7617 [cytosol] + 5.05051e-06 prot_P08069 [extracellular] -> tyrosine-phosphate [cytosol] + ADP [cytosol] | several | - | IGF1R | -
HMR_7617No63: (No63) | pmet_HMR_7617 [cytosol] + 5.05051e-06 prot_Q16288 [extracellular] -> tyrosine-phosphate [cytosol] + ADP [cytosol] | several | - | NTRK3 | -
HMR_7617No64: (No64) | pmet_HMR_7617 [cytosol] + 5.05051e-06 prot_P04626 [extracellular] -> tyrosine-phosphate [cytosol] + ADP [cytosol] | several | - | ERBB2 | -
HMR_7617No65: (No65) | pmet_HMR_7617 [cytosol] + 1.73611 prot_Q96Q04 [extracellular] -> tyrosine-phosphate [cytosol] + ADP [cytosol] | several | - | LMTK3 | -
HMR_7617No66: (No66) | pmet_HMR_7617 [cytosol] + 5.05051e-06 prot_P29317 [extracellular] -> tyrosine-phosphate [cytosol] + ADP [cytosol] | several | - | EPHA2 | -
HMR_7617No67: (No67) | pmet_HMR_7617 [cytosol] + 5.05051e-06 prot_P42684 [extracellular] -> tyrosine-phosphate [cytosol] + ADP [cytosol] | several | - | ABL2 | -
HMR_7617No68: (No68) | pmet_HMR_7617 [cytosol] + 5.29101e-05 prot_O43781 [extracellular] -> tyrosine-phosphate [cytosol] + ADP [cytosol] | several | - | DYRK3 | -
HMR_7617No69: (No69) | pmet_HMR_7617 [cytosol] + 5.05051e-06 prot_P54756 [extracellular] -> tyrosine-phosphate [cytosol] + ADP [cytosol] | several | - | EPHA5 | -
HMR_7617No70: (No70) | pmet_HMR_7617 [cytosol] + 5.05051e-06 prot_P00533 [extracellular] -> tyrosine-phosphate [cytosol] + ADP [cytosol] | several | - | EGFR | -
HMR_7617No71: (No71) | pmet_HMR_7617 [cytosol] + 5.05051e-06 prot_P21709 [extracellular] -> tyrosine-phosphate [cytosol] + ADP [cytosol] | several | - | EPHA1 | -
HMR_7617No72: (No72) | pmet_HMR_7617 [cytosol] + 5.05051e-06 prot_Q16620 [extracellular] -> tyrosine-phosphate [cytosol] + ADP [cytosol] | several | - | NTRK2 | -
HMR_7617No73: (No73) | pmet_HMR_7617 [cytosol] + 5.05051e-06 prot_P16591 [extracellular] -> tyrosine-phosphate [cytosol] + ADP [cytosol] | several | - | FER | -
HMR_7617No74: (No74) | pmet_HMR_7617 [cytosol] + 5.05051e-06 prot_Q12866 [extracellular] -> tyrosine-phosphate [cytosol] + ADP [cytosol] | several | - | MERTK | -
HMR_7617No75: (No75) | pmet_HMR_7617 [cytosol] + 5.05051e-06 prot_P54762 [extracellular] -> tyrosine-phosphate [cytosol] + ADP [cytosol] | several | - | EPHB1 | -
HMR_7617No76: (No76) | pmet_HMR_7617 [cytosol] + 5.05051e-06 prot_P10721 [extracellular] -> tyrosine-phosphate [cytosol] + ADP [cytosol] | several | - | KIT | -
HMR_7617No77: (No77) | pmet_HMR_7617 [cytosol] + 5.29101e-05 prot_Q13627 [extracellular] -> tyrosine-phosphate [cytosol] + ADP [cytosol] | several | - | DYRK1A | -
HMR_7617No78: (No78) | pmet_HMR_7617 [cytosol] + 5.05051e-06 prot_P22455 [extracellular] -> tyrosine-phosphate [cytosol] + ADP [cytosol] | several | - | FGFR4 | -
HMR_7617No79: (No79) | pmet_HMR_7617 [cytosol] + 5.05051e-06 prot_P23458 [extracellular] -> tyrosine-phosphate [cytosol] + ADP [cytosol] | several | - | JAK1 | -
HMR_7617No80: (No80) | pmet_HMR_7617 [cytosol] + 5.05051e-06 prot_Q16832 [extracellular] -> tyrosine-phosphate [cytosol] + ADP [cytosol] | several | - | DDR2 | -
HMR_7617No81: (No81) | pmet_HMR_7617 [cytosol] + 5.05051e-06 prot_P34925 [extracellular] -> tyrosine-phosphate [cytosol] + ADP [cytosol] | several | - | RYK | -
HMR_7617No82: (No82) | pmet_HMR_7617 [cytosol] + 5.05051e-06 prot_Q04912 [extracellular] -> tyrosine-phosphate [cytosol] + ADP [cytosol] | several | - | MST1R | -
HMR_7617No83: (No83) | pmet_HMR_7617 [cytosol] + 1.73611 prot_Q8IWU2 [extracellular] -> tyrosine-phosphate [cytosol] + ADP [cytosol] | several | - | LMTK2 | -
HMR_7617No84: (No84) | pmet_HMR_7617 [cytosol] + 5.05051e-06 prot_P43405 [extracellular] -> tyrosine-phosphate [cytosol] + ADP [cytosol] | several | - | SYK | -
HMR_7617No85: (No85) | pmet_HMR_7617 [cytosol] + 5.05051e-06 prot_P07949 [extracellular] -> tyrosine-phosphate [cytosol] + ADP [cytosol] | several | - | RET | -
HMR_7617No86: (No86) | pmet_HMR_7617 [cytosol] + 5.05051e-06 prot_P30530 [extracellular] -> tyrosine-phosphate [cytosol] + ADP [cytosol] | several | - | AXL | -
HMR_7617No87: (No87) | pmet_HMR_7617 [cytosol] + 5.05051e-06 prot_Q8NCJ5 [extracellular] -> tyrosine-phosphate [cytosol] + ADP [cytosol] | several | - | SPRYD3 | -
HMR_7617No88: (No88) | pmet_HMR_7617 [cytosol] + 0.00326797 prot_Q96KB5 [extracellular] -> tyrosine-phosphate [cytosol] + ADP [cytosol] | several | - | PBK | -
HMR_7617No89: (No89) | pmet_HMR_7617 [cytosol] + 0.00326797 prot_Q02750 [extracellular] -> tyrosine-phosphate [cytosol] + ADP [cytosol] | several | - | MAP2K1 | -
HMR_7617No90: (No90) | pmet_HMR_7617 [cytosol] + 5.05051e-06 prot_Q01974 [extracellular] -> tyrosine-phosphate [cytosol] + ADP [cytosol] | several | - | ROR2 | -
HMR_7617No91: (No91) | pmet_HMR_7617 [cytosol] + 5.05051e-06 prot_Q05397 [extracellular] -> tyrosine-phosphate [cytosol] + ADP [cytosol] | several | - | PTK2 | -
HMR_7617No92: (No92) | pmet_HMR_7617 [cytosol] + 5.05051e-06 prot_Q9UM73 [extracellular] -> tyrosine-phosphate [cytosol] + ADP [cytosol] | several | - | ALK | -
HMR_7617No93: (No93) | pmet_HMR_7617 [cytosol] + 5.05051e-06 prot_P06213 [extracellular] -> tyrosine-phosphate [cytosol] + ADP [cytosol] | several | - | INSR | -
HMR_7617No94: (No94) | pmet_HMR_7617 [cytosol] + 5.05051e-06 prot_Q9H792 [extracellular] -> tyrosine-phosphate [cytosol] + ADP [cytosol] | several | - | PEAK1 | -
HMR_7617No95: (No95) | pmet_HMR_7617 [cytosol] + 5.05051e-06 prot_Q13470 [extracellular] -> tyrosine-phosphate [cytosol] + ADP [cytosol] | several | - | TNK1 | -
HMR_7617No96: (No96) | pmet_HMR_7617 [cytosol] + 5.05051e-06 prot_P07947 [extracellular] -> tyrosine-phosphate [cytosol] + ADP [cytosol] | several | - | YES1 | -
HMR_7617No97: (No97) | pmet_HMR_7617 [cytosol] + 5.29101e-05 prot_P49760 [extracellular] -> tyrosine-phosphate [cytosol] + ADP [cytosol] | several | - | CLK2 | -
HMR_7617No98: (No98) | pmet_HMR_7617 [cytosol] + 5.05051e-06 prot_Q15303 [extracellular] -> tyrosine-phosphate [cytosol] + ADP [cytosol] | several | - | ERBB4 | -
HMR_7617No99: (No99) | pmet_HMR_7617 [cytosol] + 5.29101e-05 prot_P49761 [extracellular] -> tyrosine-phosphate [cytosol] + ADP [cytosol] | several | - | CLK3 | -
HMR_7617No100: (No100) | pmet_HMR_7617 [cytosol] + 5.05051e-06 prot_P07332 [extracellular] -> tyrosine-phosphate [cytosol] + ADP [cytosol] | several | - | FES | -
HMR_7617No101: (No101) | pmet_HMR_7617 [cytosol] + 5.05051e-06 prot_P07333 [extracellular] -> tyrosine-phosphate [cytosol] + ADP [cytosol] | several | - | CSF1R | -
HMR_7617No102: (No102) | pmet_HMR_7617 [cytosol] + 5.05051e-06 prot_P54753 [extracellular] -> tyrosine-phosphate [cytosol] + ADP [cytosol] | several | - | EPHB3 | -
HMR_7617No103: (No103) | pmet_HMR_7617 [cytosol] + 5.05051e-06 prot_P06239 [extracellular] -> tyrosine-phosphate [cytosol] + ADP [cytosol] | several | - | LCK | -
HMR_7617No104: (No104) | pmet_HMR_7617 [cytosol] + 5.05051e-06 prot_Q5JZY3 [extracellular] -> tyrosine-phosphate [cytosol] + ADP [cytosol] | several | - | EPHA10 | -
HMR_7617No105: (No105) | pmet_HMR_7617 [cytosol] + 5.05051e-06 prot_Q01973 [extracellular] -> tyrosine-phosphate [cytosol] + ADP [cytosol] | several | - | ROR1 | -
HMR_7617No106: (No106) | pmet_HMR_7617 [cytosol] + 5.05051e-06 prot_P54760 [extracellular] -> tyrosine-phosphate [cytosol] + ADP [cytosol] | several | - | EPHB4 | -
HMR_7617No107: (No107) | pmet_HMR_7617 [cytosol] + 5.05051e-06 prot_P12931 [extracellular] -> tyrosine-phosphate [cytosol] + ADP [cytosol] | several | - | SRC | -
HMR_7617No108: (No108) | pmet_HMR_7617 [cytosol] + 5.05051e-06 prot_P04629 [extracellular] -> tyrosine-phosphate [cytosol] + ADP [cytosol] | several | - | NTRK1 | -
HMR_7617No109: (No109) | pmet_HMR_7617 [cytosol] + 5.05051e-06 prot_Q08345 [extracellular] -> tyrosine-phosphate [cytosol] + ADP [cytosol] | several | - | DDR1 | -
HMR_7617No110: (No110) | pmet_HMR_7617 [cytosol] + 5.05051e-06 prot_P51460 [extracellular] -> tyrosine-phosphate [cytosol] + ADP [cytosol] | several | - | INSL3 | -
HMR_7617No111: (No111) | pmet_HMR_7617 [cytosol] + 5.05051e-06 prot_P07948 [extracellular] -> tyrosine-phosphate [cytosol] + ADP [cytosol] | several | - | LYN | -
HMR_7618No1: (No1) | pmet_HMR_7618 [cytosol] + 2.86074e-07 prot_Q16849 [extracellular] -> L-tyrosine [cytosol] + Pi [cytosol] | several | - | PTPRN | -
HMR_7618No2: (No2) | pmet_HMR_7618 [cytosol] + 1.07666e-06 prot_Q92729 [extracellular] -> L-tyrosine [cytosol] + Pi [cytosol] | several | - | PTPRU | -
HMR_7618No3: (No3) | pmet_HMR_7618 [cytosol] + 1.07666e-06 prot_O00167 [extracellular] -> L-tyrosine [cytosol] + Pi [cytosol] | several | - | EYA2 | -
HMR_7618No4: (No4) | pmet_HMR_7618 [cytosol] + 1.07666e-06 prot_P26045 [extracellular] -> L-tyrosine [cytosol] + Pi [cytosol] | several | - | PTPN3 | -